Fatty acid oxidation in Salmonella enterica subsp enterica serovar Enteritidis str 629164 26
Subsystem of AGORA2 Salmonella enterica subsp enterica serovar Enteritidis str 629164 26, a genome-scale metabolic model of Salmonella enterica subsp enterica serovar Enteritidis str 629164 26, version 2.01. It holds 10 reactions and 7 genes.

reaction | equation | compartment | EC | gene rule | PMID
acetyl-CoA C-acyltransferase (butanoyl-CoA) (r) | Acetyl-CoA + Butanoyl-CoA ⇌ 3-Oxohexanoyl-CoA + CoA | cytosol | 2.3.1.16 | (SEEE6426_RS36425 or SEEE6426_RS24200) or (SEEE6426_RS36425 or SEEE6426_RS24200 or SEEE6426_RS43215) | -
acetyl-CoA C-acyltransferase (hexanoyl-CoA) (r) | Acetyl-CoA + Hexanoyl-CoA (n-C6:0CoA) ⇌ 3-Oxooctanoyl-CoA + CoA | cytosol | 2.3.1.16 | SEEE6426_RS24200 or SEEE6426_RS36425 | -
acetyl-CoA C-acyltransferase (octanoyl-CoA) (r) | Acetyl-CoA + Octanoyl-CoA (n-C8:0CoA) ⇌ 3-Oxodecanoyl-CoA + CoA | cytosol | 2.3.1.16 | SEEE6426_RS24200 or SEEE6426_RS36425 | -
acetyl-CoA C-acyltransferase (decanoyl-CoA) (r) | Acetyl-CoA + Decanoyl-CoA (n-C10:0CoA) ⇌ 3-Oxododecanoyl-CoA + CoA | cytosol | 2.3.1.16 | SEEE6426_RS24200 or SEEE6426_RS36425 | -
acetyl-CoA C-acyltransferase (dodecanoyl-CoA) (r) | Acetyl-CoA + Dodecanoyl-CoA (n-C12:0CoA) ⇌ 3-Oxotetradecanoyl-CoA + CoA | cytosol | 2.3.1.16 | SEEE6426_RS36425 or SEEE6426_RS24200 | -
acetyl-CoA C-acyltransferase (tetradecanoyl-CoA) (r) | Acetyl-CoA + Tetradecanoyl-CoA (n-C14:0CoA) ⇌ 3-oxopalmitoyl-CoA(4-) + CoA | cytosol | 2.3.1.16 | SEEE6426_RS36425 or SEEE6426_RS24200 | -
Acetyl Coenzyme A Acp Transacylase | acyl carrier protein + Acetyl-CoA ⇌ Acetyl-ACP + CoA | cytosol | 2.3.1.38 | SEEE6426_RS27630 and SEEE6426_RS27650 | -
Butyrobetainyl-CoA conversion to crotonobetainyl-CoA | gamma-butyrobetainyl-CoA + NAD+ ⇌ crotonobetainyl-CoA + H+ + NADH | cytosol | - | - | -
crotonobetainyl-CoA: carnitine CoA transferase | L-Carnitine + crotonobetainyl-CoA ⇌ L-Carnitinyl-CoA + crotonobetaine | cytosol | 2.8.3.21 | SEEE6426_RS32665 | -
Malonyl Coenzyme A-Acp Transacylase | acyl carrier protein + Malonyl-CoA ⇌ CoA + Malonyl-[acyl-carrier protein] | cytosol | 2.3.1.85 | SEEE6426_RS27635 | -